Porphyrin and chlorophyll metabolism in Campylobacter coli 15-537360
Subsystem of 1358410.3 (emmamglass/PATHGENN), a genome-scale metabolic model of Campylobacter coli 15-537360. It holds 17 reactions and 17 genes.
The model file names no subsystems; reactions are grouped by the subsystem or pathway that their identifiers have in BiGG, VMH, KEGG or MetaCyc, so a group may be only a fragment of its pathway.
Identifiers like pth:PTH_0951 are KEGG genes, often of other species, which seem to stand in for this genome's matching genes.

- Cobalt-precorrin 5B + S-Adenosyl-L-methionine <=> Cobalt-precorrin 6 + S-Adenosyl-homocysteine + H+ in the cytosol. S-Adenosyl-L-Methionine:Cobalt-Precorrin-5B (C1)-Methyltransferase (EC 2.1.1.195), encoded by pth:PTH_0951 or fpr:FP2_02770.
- Precorrin 3B + S-Adenosyl-L-methionine <=> Precorrin 4 + S-Adenosyl-homocysteine + 2 H+ in the cytosol. S-Adenosyl-L-methionine:precorrin-3B C17-methyltransferase (EC 2.1.1.131), encoded by fus:HMPREF0409_00670.
- Cobalt-precorrin 3 + S-Adenosyl-L-methionine <=> Cobalt-precorrin 4 + S-Adenosyl-homocysteine + H+ in the cytosol. precorrin-3B C17-methyltransferase (EC 2.1.1.131), encoded by fus:HMPREF0409_00670.
- L-Glutamate1-semialdehyde <=> 5-Aminolevulinate in the cytosol. (S)-4-Amino-5-oxopentanoate 4,5-aminomutase (EC 5.4.3.8), encoded by ccq:N149_0792.
- 2 5-Aminolevulinate => 2 H2O + H+ + Porphobilinogen in the cytosol. 5-Aminolevulinate hydro-lyase(adding 5-aminolevulinate and (EC 4.2.1.24), encoded by ccq:N149_0928.
- 4 Porphobilinogen + H2O => Hydroxymethylbilane + 4 NH3 in the cytosol. (4-[2-carboxyethyl]-3-[carboxymethyl]pyrrol-2-yl)methyltransferase (hydrolysing) (EC 2.5.1.61, 4.3.1.8), encoded by ccq:N149_0534.
- Hydroxymethylbilane <=> UroporphyrinogenIII + H2O in the cytosol. Hydroxymethylbilane hydro-lyase(cyclizing) (EC 4.2.1.75), encoded by ccq:N149_1021.
- 4 H+ + UroporphyrinogenIII => 4 CO2 + CoproporphyrinogenIII in the cytosol. Uroporphyrinogen Iii Decarboxylase (EC 4.1.1.37), encoded by ccc:G157_02640.
- CoproporphyrinogenIII + 2 S-Adenosyl-L-methionine <=> ProtoporphyrinogenIX + 2 5'-Deoxyadenosine + 2 CO2 + 2 L-Methionine in the cytosol. Coproporphyrinogen-Iii:S-Adenosyl-L-Methionine Oxidoreductase(Decarboxylating) (EC 1.3.98.3, 1.3.99.22), encoded by ccq:N149_0925 or ccoh:SAMEA4530647_0698 or ccf:YSQ_02505.
- Cobinamide + ATP <=> Triphosphate + Adenosyl cobinamide in the cytosol. ATP:cobinamide Cobeta-adenosyltransferase (EC 2.5.1.17), encoded by tto:Thethe_02117.
- Cob(I)yrinate diamide + ATP <=> Adenosyl cobyrinate diamide + Triphosphate in the cytosol. ATP:cob(I)yrinic acid-a,c-diamide Cobeta-adenosyltransferase (EC 2.5.1.17), encoded by tto:Thethe_02117.
- Cbl + ATP <=> Calomide + Triphosphate in the cytosol. Atp:Cob(I)Alamin Co-Beta-Adenosyltransferase (EC 2.5.1.17), encoded by tto:Thethe_02117.
- Co2+ + Sirohydrochlorin <=> Cobalt-precorrin 2 + 2 H+ in the cytosol. Anaerobic Cobalt Chelatase (EC 4.99.1.3), encoded by kal:KALB_1452.
- 4 Fe2+ + O2 + 4 H+ <=> 4 fe3 + 2 H2O in the cytosol. Ferroxidase, Iron Ii:Oxygen Oxidoreductase (EC 1.16.3.1), encoded by saci:Sinac_7157 or mah:MEALZ_1668.
- Protoporphyrin + Fe2+ <=> Heme + 2 H+ in the cytosol. FCLT (EC 4.99.1.1), encoded by ccc:G157_06140.
- UroporphyrinogenI + 4 H+ => CoproporphyrinogenI + 4 CO2 in the cytosol. RXN-10642 (EC 4.1.1.37), encoded by ccc:G157_02640.
- Mg + H2O + ATP + Protoporphyrin <=> Mg-protoporphyrin IX + ADP + Phosphate + 3 H+ in the cytosol. Magnesium-protoporphyrin IX chelatase (EC 6.6.1.1), encoded by abri:DFR85_08545.

Genes: ccq:N149_0534, pth:PTH_0951, fpr:FP2_02770, ccq:N149_0792, ccq:N149_0928, ccq:N149_0925, ccoh:SAMEA4530647_0698, ccf:YSQ_02505, ccq:N149_1021, tto:Thethe_02117, kal:KALB_1452, saci:Sinac_7157, mah:MEALZ_1668, ccc:G157_06140, ccc:G157_02640, fus:HMPREF0409_00670, abri:DFR85_08545